Cardiolipin Biosynthesis CL(13:0/14:0/23:0/a-25:0) (SMP0303663)

Organism: Mus musculus
Category: Metabolite Pathway / Metabolic

Summary:
Cardiolipin (CL) is an important component of the inner mitochondrial membrane where it constitutes about 20% of the total lipid composition. It is essential for the optimal function of numerous enzymes that are involved in mitochondrial energy metabolism (Wikipedia). Cardiolipin biosynthesis occurs mainly in the mitochondria, but there also exists an alternative synthesis route for CDP-diacylglycerol that takes place in the endoplasmic reticulum. This second route may supplement this pathway. All membrane-localized enzymes are coloured dark green in the image. First, dihydroxyacetone phosphate (or glycerone phosphate) from glycolysis is used by the cytosolic enzyme glycerol-3-phosphate dehydrogenase [NAD(+)] to synthesize sn-glycerol 3-phosphate. Second, the mitochondrial outer membrane enzyme glycerol-3-phosphate acyltransferase esterifies an acyl-group to the sn-1 position of sn-glycerol 3-phosphate to form 1-acyl-sn-glycerol 3-phosphate (lysophosphatidic acid or LPA). Third, the enzyme 1-acyl-sn-glycerol-3-phosphate acyltransferase converts LPA into phosphatidic acid (PA or 1,2-diacyl-sn-glycerol 3-phosphate) by esterifying an acyl-group to the sn-2 position of the glycerol backbone. PA is then transferred to the inner mitochondrial membrane to continue cardiolipin synthesis. Fourth, magnesium-dependent phosphatidate cytidylyltransferase catalyzes the conversion of PA into CDP-diacylglycerol. Fifth, CDP-diacylglycerol--glycerol-3-phosphate 3-phosphatidyltransferase synthesizes phosphatidylglycerophosphate (PGP). Sixth, phosphatidylglycerophosphatase and protein-tyrosine phosphatase dephosphorylates PGP to form phosphatidylglycerol (PG). Last, cardiolipin synthase catalyzes the synthesis of cardiolipin by transferring a phosphatidyl group from a second CDP-diacylglycerol to PG. It requires a divalent metal cation cofactor.

References:
PMID 3027100, PMID 3755721, PMID 3015943, PMID 1721057, PMID 16682971, PMID 16141072